workspaceFinalTests12thSep (franciscozorrilla/Chalmers-iGEM2018): Thiamine metabolism
Organism: an organism or community that the file does not name
4 reactions.

1. HMR_4204, EC 2.7.6.2
   ATP + thiamin -> AMP + thiamin-PP  (system)

2. HMR_4206, EC 2.7.6.2
   ATP + thiamin-PP -> ADP + thiamin-PPP  (system)

3. HMR_4207, EC 3.6.1.28
   H2O + thiamin-PPP -> Pi + thiamin-PP  (system)

4. HMR_4208, EC 3.6.1.15
   H2O + thiamin-PP -> Pi + thiamin-P  (system)